glycolysis V (Pyrococcus) in Ruminococcus sp. 5
Subsystem of Generated by homology with MetaCyc database (JunGeng/Microbiota-D3), a genome-scale metabolic model of Ruminococcus sp. 5. It holds 6 reactions and 8 genes.

reaction | equation | compartment | EC | gene rule | PMID
fructose-bisphosphate aldolase;fructose-1,6-bisphosphate aldolase;D-fructose-1,6-bisphosphate D-glyceraldehyde-3-phosphate-lyase (glycerone-phosphate-forming);fructose bisphosphate aldolase;D-fructose 1,6-bisphosphate aldolase | beta-D-fructose 1,6-bisphosphate <-> glycerone phosphate + D-glyceraldehyde 3-phosphate | system | 4.1.2.13 | WP_008707962.1 | -
triose phosphate isomerase;D-glyceraldehyde-3-phosphate aldose-ketose-isomerase;triosephosphate isomerase;triose-phosphate isomerase | D-glyceraldehyde 3-phosphate <-> glycerone phosphate | system | 5.3.1.1 | WP_008704058.1 or WP_008704060.1 | -
2,3-bisphosphoglycerate-independent phosphoglycerate mutase;2,3-bisphosphoglycerate-dependent phosphoglycerate mutase;cofactor-independent phosphoglycerate mutase | 2-phospho-D-glycerate <-> 3-phospho-D-glycerate | system | 5.4.2.12 | WP_008704048.1 | -
enolase;phosphoglycerate enolase;phosphopyruvate hydratase | 2-phospho-D-glycerate <-> phosphoenolpyruvate + H2O | system | 4.2.1.11 | WP_008708204.1 or WP_044952547.1 | -
pyruvate kinase | ADP + phosphoenolpyruvate + H+ -> ATP + pyruvate | system | 2.7.1.40 | WP_008706820.1 | -
phosphohexose isomerase;phosphoglucose isomerase;glucose-6-phosphate isomerase;Glucose-6-phosphate isomerase;glucose 6-phosphate isomerase | D-glucose-6-phosphate <-> beta-D-fructofuranose 6-phosphate | system | 5.3.1.9 | WP_008705267.1 | -